# Fatty acid metabolism - Deinococcus psychrotolerans
KEGG pathway dph01212
Organism: Deinococcus psychrotolerans (Prokaryotes > Bacteria > Deinococcota > Deinococcus)
Genes are placed on KEGG's reference pathway by orthology. The organism may not use every step.
Class: Pathway map

Fatty acid biosynthesis, elongation (module M00083, complete in this genome)
(1) Acetyl-[acyl-carrier protein] + Malonyl-[acyl-carrier protein] => Acetoacetyl-[acp]. Acetyl-[acyl-carrier protein] + Malonyl-[acyl-carrier protein] <=> Acetoacetyl-[acp] + CO2 + Acyl-carrier protein (R04355, EC 2.3.1.179). Catalysed by 3-oxoacyl-[acyl-carrier-protein] synthase II: fabF (EHF33_07905).
(2) Acetoacetyl-[acp] => (3R)-3-Hydroxybutanoyl-[acyl-carrier protein]. (3R)-3-Hydroxybutanoyl-[acyl-carrier protein] + NADP+ <=> Acetoacetyl-[acp] + NADPH + H+ (R04533, EC 1.1.1.100). Catalysed by 3-oxoacyl-[acyl-carrier protein] reductase: fabG (EHF33_07915), EHF33_11275, EHF33_15240, EHF33_17720, EHF33_18420.
(3) (3R)-3-Hydroxybutanoyl-[acyl-carrier protein] => But-2-enoyl-[acyl-carrier protein]. (3R)-3-Hydroxybutanoyl-[acyl-carrier protein] <=> But-2-enoyl-[acyl-carrier protein] + H2O (R04428, EC 4.2.1.59). Catalysed by 3-hydroxyacyl-[acyl-carrier-protein] dehydratase: fabZ (EHF33_06455).
(4) But-2-enoyl-[acyl-carrier protein] => Butyryl-[acp]. Butyryl-[acp] + NAD+ <=> But-2-enoyl-[acyl-carrier protein] + NADH + H+ (R04429, EC 1.3.1.9). Catalysed by enoyl-[acyl-carrier protein] reductase I: EHF33_09820. Alternatively: Butyryl-[acp] + NADP+ <=> But-2-enoyl-[acyl-carrier protein] + NADPH + H+ (R04430, EC 1.3.1.10). Catalysed by enoyl-[acyl-carrier protein] reductase I: EHF33_09820.
(5) Butyryl-[acp] + Malonyl-[acyl-carrier protein] => 3-Oxohexanoyl-[acp]. Butyryl-[acp] + Malonyl-[acyl-carrier protein] <=> 3-Oxohexanoyl-[acp] + CO2 + Acyl-carrier protein (R04952, EC 2.3.1.179). Catalysed by 3-oxoacyl-[acyl-carrier-protein] synthase II: fabF.
(6) 3-Oxohexanoyl-[acp] => (3R)-3-Hydroxyhexanoyl-[acyl-carrier protein]. (3R)-3-Hydroxyhexanoyl-[acyl-carrier protein] + NADP+ <=> 3-Oxohexanoyl-[acp] + NADPH + H+ (R04953, EC 1.1.1.100). Catalysed by 3-oxoacyl-[acyl-carrier protein] reductase: fabG, EHF33_11275, EHF33_15240, EHF33_17720, EHF33_18420.
(7) (3R)-3-Hydroxyhexanoyl-[acyl-carrier protein] => trans-Hex-2-enoyl-[acp]. (3R)-3-Hydroxyhexanoyl-[acyl-carrier protein] <=> trans-Hex-2-enoyl-[acp] + H2O (R04954, EC 4.2.1.59). Catalysed by 3-hydroxyacyl-[acyl-carrier-protein] dehydratase: fabZ.
(8) trans-Hex-2-enoyl-[acp] => Hexanoyl-[acp]. Hexanoyl-[acp] + NAD+ <=> trans-Hex-2-enoyl-[acp] + NADH + H+ (R04955, EC 1.3.1.9). Catalysed by enoyl-[acyl-carrier protein] reductase I: EHF33_09820. Alternatively: Hexanoyl-[acp] + NADP+ <=> trans-Hex-2-enoyl-[acp] + NADPH + H+ (R04956, EC 1.3.1.10). Catalysed by enoyl-[acyl-carrier protein] reductase I: EHF33_09820.
(9) Hexanoyl-[acp] + Malonyl-[acyl-carrier protein] => 3-Oxooctanoyl-[acp]. Hexanoyl-[acp] + Malonyl-[acyl-carrier protein] <=> 3-Oxooctanoyl-[acp] + CO2 + Acyl-carrier protein (R04957, EC 2.3.1.179). Catalysed by 3-oxoacyl-[acyl-carrier-protein] synthase II: fabF.
(10) 3-Oxooctanoyl-[acp] => (3R)-3-Hydroxyoctanoyl-[acyl-carrier protein]. (3R)-3-Hydroxyoctanoyl-[acyl-carrier protein] + NADP+ <=> 3-Oxooctanoyl-[acp] + NADPH + H+ (R04536, EC 1.1.1.100). Catalysed by 3-oxoacyl-[acyl-carrier protein] reductase: fabG, EHF33_11275, EHF33_15240, EHF33_17720, EHF33_18420.
(11) (3R)-3-Hydroxyoctanoyl-[acyl-carrier protein] => trans-Oct-2-enoyl-[acp]. (3R)-3-Hydroxyoctanoyl-[acyl-carrier protein] <=> trans-Oct-2-enoyl-[acp] + H2O (R04537, EC 4.2.1.59). Catalysed by 3-hydroxyacyl-[acyl-carrier-protein] dehydratase: fabZ.
(12) trans-Oct-2-enoyl-[acp] => Octanoyl-[acp]. Octanoyl-[acp] + NAD+ <=> trans-Oct-2-enoyl-[acp] + NADH + H+ (R04958, EC 1.3.1.9). Catalysed by enoyl-[acyl-carrier protein] reductase I: EHF33_09820. Alternatively: Octanoyl-[acp] + NADP+ <=> trans-Oct-2-enoyl-[acp] + NADPH + H+ (R04959, EC 1.3.1.10). Catalysed by enoyl-[acyl-carrier protein] reductase I: EHF33_09820.
(13) Octanoyl-[acp] + Malonyl-[acyl-carrier protein] => 3-Oxodecanoyl-[acp]. Octanoyl-[acp] + Malonyl-[acyl-carrier protein] <=> 3-Oxodecanoyl-[acp] + CO2 + Acyl-carrier protein (R04960, EC 2.3.1.179). Catalysed by 3-oxoacyl-[acyl-carrier-protein] synthase II: fabF.
(14) 3-Oxodecanoyl-[acp] => (3R)-3-Hydroxydecanoyl-[acyl-carrier protein]. (3R)-3-Hydroxydecanoyl-[acyl-carrier protein] + NADP+ <=> 3-Oxodecanoyl-[acp] + NADPH (R04534, EC 1.1.1.100). Catalysed by 3-oxoacyl-[acyl-carrier protein] reductase: fabG, EHF33_11275, EHF33_15240, EHF33_17720, EHF33_18420.
(15) (3R)-3-Hydroxydecanoyl-[acyl-carrier protein] => trans-Dec-2-enoyl-[acp]. (3R)-3-Hydroxydecanoyl-[acyl-carrier protein] <=> trans-Dec-2-enoyl-[acp] + H2O (R04535, EC 4.2.1.59). Catalysed by 3-hydroxyacyl-[acyl-carrier-protein] dehydratase: fabZ.
(16) trans-Dec-2-enoyl-[acp] => Decanoyl-[acp]. Decanoyl-[acp] + NAD+ <=> trans-Dec-2-enoyl-[acp] + NADH + H+ (R04961, EC 1.3.1.9). Catalysed by enoyl-[acyl-carrier protein] reductase I: EHF33_09820. Alternatively: Decanoyl-[acp] + NADP+ <=> trans-Dec-2-enoyl-[acp] + NADPH + H+ (R04962, EC 1.3.1.10). Catalysed by enoyl-[acyl-carrier protein] reductase I: EHF33_09820.
(17) Decanoyl-[acp] + Malonyl-[acyl-carrier protein] => 3-Oxododecanoyl-[acp]. Decanoyl-[acp] + Malonyl-[acyl-carrier protein] <=> 3-Oxododecanoyl-[acp] + CO2 + Acyl-carrier protein (R04963, EC 2.3.1.179). Catalysed by 3-oxoacyl-[acyl-carrier-protein] synthase II: fabF.
(18) 3-Oxododecanoyl-[acp] => (3R)-3-Hydroxydodecanoyl-[acyl-carrier protein]. (3R)-3-Hydroxydodecanoyl-[acyl-carrier protein] + NADP+ <=> 3-Oxododecanoyl-[acp] + NADPH + H+ (R04964, EC 1.1.1.100). Catalysed by 3-oxoacyl-[acyl-carrier protein] reductase: fabG, EHF33_11275, EHF33_15240, EHF33_17720, EHF33_18420.
(19) (3R)-3-Hydroxydodecanoyl-[acyl-carrier protein] => trans-Dodec-2-enoyl-[acp]. (3R)-3-Hydroxydodecanoyl-[acyl-carrier protein] <=> trans-Dodec-2-enoyl-[acp] + H2O (R04965, EC 4.2.1.59). Catalysed by 3-hydroxyacyl-[acyl-carrier-protein] dehydratase: fabZ.
(20) trans-Dodec-2-enoyl-[acp] => Dodecanoyl-[acyl-carrier protein]. Dodecanoyl-[acyl-carrier protein] + NAD+ <=> trans-Dodec-2-enoyl-[acp] + NADH + H+ (R04724, EC 1.3.1.9). Catalysed by enoyl-[acyl-carrier protein] reductase I: EHF33_09820. Alternatively: Dodecanoyl-[acyl-carrier protein] + NADP+ <=> trans-Dodec-2-enoyl-[acp] + NADPH + H+ (R04725, EC 1.3.1.10). Catalysed by enoyl-[acyl-carrier protein] reductase I: EHF33_09820.
(21) Dodecanoyl-[acyl-carrier protein] + Malonyl-[acyl-carrier protein] => 3-Oxotetradecanoyl-[acp]. Dodecanoyl-[acyl-carrier protein] + Malonyl-[acyl-carrier protein] <=> 3-Oxotetradecanoyl-[acp] + CO2 + Acyl-carrier protein (R04726, EC 2.3.1.179). Catalysed by 3-oxoacyl-[acyl-carrier-protein] synthase II: fabF.
(22) 3-Oxotetradecanoyl-[acp] => (3R)-3-Hydroxytetradecanoyl-[acyl-carrier protein]. (3R)-3-Hydroxytetradecanoyl-[acyl-carrier protein] + NADP+ <=> 3-Oxotetradecanoyl-[acp] + NADPH + H+ (R04566, EC 1.1.1.100). Catalysed by 3-oxoacyl-[acyl-carrier protein] reductase: fabG, EHF33_11275, EHF33_15240, EHF33_17720, EHF33_18420.
(23) (3R)-3-Hydroxytetradecanoyl-[acyl-carrier protein] => trans-Tetradec-2-enoyl-[acp]. (3R)-3-Hydroxytetradecanoyl-[acyl-carrier protein] <=> trans-Tetradec-2-enoyl-[acp] + H2O (R04568, EC 4.2.1.59). Catalysed by 3-hydroxyacyl-[acyl-carrier-protein] dehydratase: fabZ.
(24) trans-Tetradec-2-enoyl-[acp] => Tetradecanoyl-[acp]. Tetradecanoyl-[acp] + NAD+ <=> trans-Tetradec-2-enoyl-[acp] + NADH + H+ (R04966, EC 1.3.1.9). Catalysed by enoyl-[acyl-carrier protein] reductase I: EHF33_09820. Alternatively: Tetradecanoyl-[acp] + NADP+ <=> trans-Tetradec-2-enoyl-[acp] + NADPH + H+ (R04967, EC 1.3.1.10). Catalysed by enoyl-[acyl-carrier protein] reductase I: EHF33_09820.
(25) Tetradecanoyl-[acp] + Malonyl-[acyl-carrier protein] => 3-Oxohexadecanoyl-[acp]. Tetradecanoyl-[acp] + Malonyl-[acyl-carrier protein] <=> 3-Oxohexadecanoyl-[acp] + CO2 + Acyl-carrier protein (R04968, EC 2.3.1.179). Catalysed by 3-oxoacyl-[acyl-carrier-protein] synthase II: fabF.
(26) 3-Oxohexadecanoyl-[acp] => (3R)-3-Hydroxypalmitoyl-[acyl-carrier protein]. (3R)-3-Hydroxypalmitoyl-[acyl-carrier protein] + NADP+ <=> 3-Oxohexadecanoyl-[acp] + NADPH + H+ (R04543, EC 1.1.1.100). Catalysed by 3-oxoacyl-[acyl-carrier protein] reductase: fabG, EHF33_11275, EHF33_15240, EHF33_17720, EHF33_18420.
(27) (3R)-3-Hydroxypalmitoyl-[acyl-carrier protein] => trans-Hexadec-2-enoyl-[acp]. (3R)-3-Hydroxypalmitoyl-[acyl-carrier protein] <=> trans-Hexadec-2-enoyl-[acp] + H2O (R04544, EC 4.2.1.59). Catalysed by 3-hydroxyacyl-[acyl-carrier-protein] dehydratase: fabZ.
(28) trans-Hexadec-2-enoyl-[acp] => Hexadecanoyl-[acp]. Hexadecanoyl-[acp] + NAD+ <=> trans-Hexadec-2-enoyl-[acp] + NADH + H+ (R04969, EC 1.3.1.9). Catalysed by enoyl-[acyl-carrier protein] reductase I: EHF33_09820. Alternatively: Hexadecanoyl-[acp] + NADP+ <=> trans-Hexadec-2-enoyl-[acp] + NADPH + H+ (R04970, EC 1.3.1.10). Catalysed by enoyl-[acyl-carrier protein] reductase I: EHF33_09820.

Fatty acid biosynthesis, initiation (module M00082, complete in this genome)
(1) Acetyl-CoA => Malonyl-CoA. ATP + Acetyl-CoA + HCO3- <=> ADP + Orthophosphate + Malonyl-CoA (R00742, EC 6.4.1.2). Catalysed by acetyl-CoA carboxylase, biotin carboxylase subunit: accC (EHF33_01645); acetyl-CoA carboxylase carboxyl transferase subunit alpha: EHF33_09435; acetyl-CoA carboxylase carboxyl transferase subunit beta: EHF33_09440; acetyl-CoA carboxylase biotin carboxyl carrier protein: accB (EHF33_01640).
(2) Malonyl-CoA => Malonyl-[acyl-carrier protein]. Malonyl-CoA + Acyl-carrier protein <=> CoA + Malonyl-[acyl-carrier protein] (R01626, EC 2.3.1.39). Catalysed by [acyl-carrier-protein] S-malonyltransferase: fabD (EHF33_07925).
(3) From the substrate of step 1: Acetyl-CoA => Acetyl-[acyl-carrier protein]. Reaction R01624. No gene is listed for this step.
(4) Acetyl-[acyl-carrier protein] + Malonyl-[acyl-carrier protein] => Acetoacetyl-[acp]. Reaction R04355 (fabF), as in step 1 of module M00083.
* Alternative to steps 3-4: Acetyl-CoA + Malonyl-[acyl-carrier protein] => Acetoacetyl-[acp]. Acetyl-CoA + Malonyl-[acyl-carrier protein] <=> Acetoacetyl-[acp] + CoA + CO2 (R10707, EC 2.3.1.180). Catalysed by 3-oxoacyl-[acyl-carrier-protein] synthase III: EHF33_07930, EHF33_12265.

beta-Oxidation (module M00087, partly present)
(1) Palmitoyl-CoA => trans-Hexadec-2-enoyl-CoA. Palmitoyl-CoA + FAD <=> trans-Hexadec-2-enoyl-CoA + FADH2 (R01279, EC 1.3.8.7). Catalysed by acyl-CoA dehydrogenase: EHF33_12220, EHF33_17050.
(2) trans-Hexadec-2-enoyl-CoA <=> (S)-3-Hydroxyhexadecanoyl-CoA. Reaction R04738. No gene is listed for this step.
(3) (S)-3-Hydroxyhexadecanoyl-CoA <=> 3-Oxopalmitoyl-CoA. (S)-3-Hydroxyhexadecanoyl-CoA + NAD+ <=> 3-Oxopalmitoyl-CoA + NADH + H+ (R04737, EC 1.1.1.35). Catalysed by 3-hydroxyacyl-CoA dehydrogenase: EHF33_09525, EHF33_11940.
(4) 3-Oxopalmitoyl-CoA <=> Tetradecanoyl-CoA + Acetyl-CoA. Tetradecanoyl-CoA + Acetyl-CoA <=> CoA + 3-Oxopalmitoyl-CoA (R03991, EC 2.3.1.16). Catalysed by acetyl-CoA acyltransferase: EHF33_09515, EHF33_11930.
(5) Tetradecanoyl-CoA => trans-Tetradec-2-enoyl-CoA. Tetradecanoyl-CoA + FAD <=> trans-Tetradec-2-enoyl-CoA + FADH2 (R03990, EC 1.3.8.7). Catalysed by acyl-CoA dehydrogenase: EHF33_12220, EHF33_17050.
(6) trans-Tetradec-2-enoyl-CoA <=> (S)-3-Hydroxytetradecanoyl-CoA. Reaction R04740. No gene is listed for this step.
(7) (S)-3-Hydroxytetradecanoyl-CoA <=> 3-Oxotetradecanoyl-CoA. (S)-3-Hydroxytetradecanoyl-CoA + NAD+ <=> 3-Oxotetradecanoyl-CoA + NADH (R04739, EC 1.1.1.35). Catalysed by 3-hydroxyacyl-CoA dehydrogenase: EHF33_09525, EHF33_11940.
(8) 3-Oxotetradecanoyl-CoA <=> Lauroyl-CoA + Acetyl-CoA. Lauroyl-CoA + Acetyl-CoA <=> CoA + 3-Oxotetradecanoyl-CoA (R03858, EC 2.3.1.16). Catalysed by acetyl-CoA acyltransferase: EHF33_09515, EHF33_11930.
(9) Lauroyl-CoA => 2-trans-Dodecenoyl-CoA. Lauroyl-CoA + FAD <=> 2-trans-Dodecenoyl-CoA + FADH2 (R03857, EC 1.3.8.7). Catalysed by acyl-CoA dehydrogenase: EHF33_12220, EHF33_17050.
(10) 2-trans-Dodecenoyl-CoA <=> (S)-3-Hydroxydodecanoyl-CoA. Reaction R04170. No gene is listed for this step.
(11) (S)-3-Hydroxydodecanoyl-CoA <=> 3-Oxododecanoyl-CoA. (S)-3-Hydroxydodecanoyl-CoA + NAD+ <=> 3-Oxododecanoyl-CoA + NADH + H+ (R04741, EC 1.1.1.35). Catalysed by 3-hydroxyacyl-CoA dehydrogenase: EHF33_09525, EHF33_11940.
(12) 3-Oxododecanoyl-CoA <=> Decanoyl-CoA + Acetyl-CoA. Decanoyl-CoA + Acetyl-CoA <=> CoA + 3-Oxododecanoyl-CoA (R04742, EC 2.3.1.16). Catalysed by acetyl-CoA acyltransferase: EHF33_09515, EHF33_11930.
(13) Decanoyl-CoA => trans-Dec-2-enoyl-CoA. Decanoyl-CoA + FAD <=> trans-Dec-2-enoyl-CoA + FADH2 (R04754, EC 1.3.8.7). Catalysed by acyl-CoA dehydrogenase: EHF33_12220, EHF33_17050.
(14) trans-Dec-2-enoyl-CoA <=> (S)-Hydroxydecanoyl-CoA. Reaction R04744. No gene is listed for this step.
(15) (S)-Hydroxydecanoyl-CoA <=> 3-Oxodecanoyl-CoA. (S)-Hydroxydecanoyl-CoA + NAD+ <=> 3-Oxodecanoyl-CoA + NADH + H+ (R04743, EC 1.1.1.35). Catalysed by 3-hydroxyacyl-CoA dehydrogenase: EHF33_09525, EHF33_11940.
(16) 3-Oxodecanoyl-CoA <=> Octanoyl-CoA + Acetyl-CoA. Octanoyl-CoA + Acetyl-CoA <=> CoA + 3-Oxodecanoyl-CoA (R03778, EC 2.3.1.16). Catalysed by acetyl-CoA acyltransferase: EHF33_09515, EHF33_11930.
(17) Octanoyl-CoA => trans-Oct-2-enoyl-CoA. Octanoyl-CoA + FAD <=> trans-Oct-2-enoyl-CoA + FADH2 (R03777, EC 1.3.8.7). Catalysed by acyl-CoA dehydrogenase: EHF33_12220, EHF33_17050.
(18) trans-Oct-2-enoyl-CoA <=> (S)-3-Hydroxyoctanoyl-CoA. Reaction R04746. No gene is listed for this step.
(19) (S)-3-Hydroxyoctanoyl-CoA <=> 3-Oxooctanoyl-CoA. (S)-3-Hydroxyoctanoyl-CoA + NAD+ <=> 3-Oxooctanoyl-CoA + NADH + H+ (R04745, EC 1.1.1.35). Catalysed by 3-hydroxyacyl-CoA dehydrogenase: EHF33_09525, EHF33_11940.
(20) 3-Oxooctanoyl-CoA <=> Hexanoyl-CoA + Acetyl-CoA. Hexanoyl-CoA + Acetyl-CoA <=> CoA + 3-Oxooctanoyl-CoA (R04747, EC 2.3.1.16). Catalysed by acetyl-CoA acyltransferase: EHF33_09515, EHF33_11930.
(21) Hexanoyl-CoA => trans-Hex-2-enoyl-CoA. Hexanoyl-CoA + FAD <=> trans-Hex-2-enoyl-CoA + FADH2 (R04751, EC 1.3.8.7). Catalysed by acyl-CoA dehydrogenase: EHF33_12220, EHF33_17050.
(22) trans-Hex-2-enoyl-CoA <=> (S)-Hydroxyhexanoyl-CoA. Reaction R04749. No gene is listed for this step.
(23) (S)-Hydroxyhexanoyl-CoA <=> 3-Oxohexanoyl-CoA. (S)-Hydroxyhexanoyl-CoA + NAD+ <=> 3-Oxohexanoyl-CoA + NADH + H+ (R04748, EC 1.1.1.35). Catalysed by 3-hydroxyacyl-CoA dehydrogenase: EHF33_09525, EHF33_11940.
(24) 3-Oxohexanoyl-CoA <=> Butanoyl-CoA + Acetyl-CoA. Acetyl-CoA + Butanoyl-CoA <=> CoA + 3-Oxohexanoyl-CoA (R01177, EC 2.3.1.16, 2.3.1.9). Catalysed by acetyl-CoA C-acetyltransferase: EHF33_17265; acetyl-CoA acyltransferase: EHF33_09515, EHF33_11930.
(25) Butanoyl-CoA <=> Crotonoyl-CoA. Butanoyl-CoA + FAD <=> FADH2 + Crotonoyl-CoA (R01175, EC 1.3.8.7). Catalysed by acyl-CoA dehydrogenase: EHF33_12220, EHF33_17050.
(26) Crotonoyl-CoA <=> (S)-3-Hydroxybutanoyl-CoA. Reaction R03026. No gene is listed for this step.
(27) (S)-3-Hydroxybutanoyl-CoA <=> Acetoacetyl-CoA. (S)-3-Hydroxybutanoyl-CoA + NAD+ <=> Acetoacetyl-CoA + NADH + H+ (R01975, EC 1.1.1.35). Catalysed by 3-hydroxyacyl-CoA dehydrogenase: EHF33_09525, EHF33_11940.
(28) Acetoacetyl-CoA <=> Acetyl-CoA. 2 Acetyl-CoA <=> CoA + Acetoacetyl-CoA (R00238, EC 2.3.1.16, 2.3.1.9). Catalysed by acetyl-CoA C-acetyltransferase: EHF33_17265; acetyl-CoA acyltransferase: EHF33_09515, EHF33_11930.

Further reactions
* Hexadecanoic acid => Palmitoyl-CoA. ATP + Hexadecanoic acid + CoA <=> AMP + Palmitoyl-CoA + Diphosphate (R01280, EC 6.2.1.3). Catalysed by long-chain-fatty-acid---CoA ligase: EHF33_10830.
* Hexadecanoyl-[acp] => 3-Oxostearoyl-[acp]. Hexadecanoyl-[acp] + Malonyl-[acyl-carrier protein] <=> 3-Oxostearoyl-[acp] + Acyl-carrier protein + CO2 (R07762, EC 2.3.1.179). Catalysed by 3-oxoacyl-[acyl-carrier-protein] synthase II: fabF.
* 3-Oxostearoyl-[acp] => (3R)-3-Hydroxyoctadecanoyl-[acyl-carrier protein]. 3-Oxostearoyl-[acp] + NADPH + H+ <=> (3R)-3-Hydroxyoctadecanoyl-[acyl-carrier protein] + NADP+ (R07763, EC 1.1.1.100). Catalysed by 3-oxoacyl-[acyl-carrier protein] reductase: fabG, EHF33_11275, EHF33_15240, EHF33_17720, EHF33_18420.
* (3R)-3-Hydroxyoctadecanoyl-[acyl-carrier protein] => (2E)-Octadecenoyl-[acp]. (3R)-3-Hydroxyoctadecanoyl-[acyl-carrier protein] <=> (2E)-Octadecenoyl-[acp] + H2O (R07764, EC 2.3.1.-, 4.2.1.-). Catalysed by 3-hydroxyacyl-[acyl-carrier-protein] dehydratase: fabZ.
* (2E)-Octadecenoyl-[acp] => Octadecanoyl-[acyl-carrier protein]. (2E)-Octadecenoyl-[acp] + NADH + H+ <=> Octadecanoyl-[acyl-carrier protein] + NAD+ (R07765, EC 1.3.1.9). Catalysed by enoyl-[acyl-carrier protein] reductase I: EHF33_09820.
* Links Octadecanoyl-[acyl-carrier protein] and Oleoyl-[acyl-carrier protein]. Octadecanoyl-[acyl-carrier protein] + 2 Reduced ferredoxin + Oxygen + 2 H+ <=> Oleoyl-[acyl-carrier protein] + 2 Oxidized ferredoxin + 2 H2O (R03370, EC 1.14.19.2). Catalysed by acyl-[acyl-carrier protein] desaturase: EHF33_09070.

Modules complete in this genome
* beta-Oxidation, acyl-CoA synthesis (M00086)
* Fatty acid biosynthesis, initiation (M00082)
* Fatty acid biosynthesis, elongation (M00083)
